Degradation of aromatic compounds - Mycolicibacterium brumae
KEGG pathway mbrm01220
Organism: Mycolicibacterium brumae (Prokaryotes > Bacteria > Actinomycetota > Mycolicibacterium)
Projected from a reference pathway through KEGG orthologs, so not all of it need apply to this organism.
Only part of this genome's gene assignments is listed here.
Class: Pathway map

Microorganisms are known to be capable of degrading diverse chemical substances including man-made chemicals in the environment that are mostly aromatic compounds. This diagram illustrates combination patterns of reaction modules for biodegradation of aromatic compounds, consisting of three main types of ring dihydroxylation modules, followed by meta- or ortho-cleavage modules, together with an optional preprocessing module for converting methyl group to carboxyl group on the aromatic ring.

Reactions
* 4-Hydroxy-2-oxopentanoate => Pyruvate + Acetaldehyde. Acetaldehyde + Pyruvate <=> 4-Hydroxy-2-oxopentanoate (R00750, EC 4.1.3.39). Catalysed by 4-hydroxy 2-oxovalerate aldolase: dmpG (L2Z93_001781).
* Acetaldehyde => Acetyl-CoA. Acetaldehyde + CoA + NAD+ <=> Acetyl-CoA + NADH + H+ (R00228, EC 1.2.1.10). Catalysed by acetaldehyde dehydrogenase: L2Z93_001780.
* trans-Cinnamate => cis-3-(3-Carboxyethenyl)-3,5-cyclohexadiene-1,2-diol. trans-Cinnamate + Oxygen + NADH + H+ <=> cis-3-(3-Carboxyethenyl)-3,5-cyclohexadiene-1,2-diol + NAD+ (R06783, EC 1.14.12.19). Catalysed by 3-phenylpropionate/trans-cinnamate dioxygenase ferredoxin reductase component: L2Z93_001483, L2Z93_001897.
* 4-Methylbenzyl alcohol => p-Tolualdehyde. 4-Methylbenzyl alcohol + NAD+ <=> p-Tolualdehyde + NADH + H+ (R05282, EC 1.1.1.90). Catalysed by aryl-alcohol dehydrogenase: L2Z93_002086.
* 2-Methylbenzyl alcohol => 2-Methylbenzaldehyde. 2-Methylbenzyl alcohol + NAD+ <=> 2-Methylbenzaldehyde + NADH + H+ (R05348, EC 1.1.1.90). Catalysed by aryl-alcohol dehydrogenase: L2Z93_002086.
* 3-Methylbenzyl alcohol => 3-Methylbenzaldehyde. 3-Methylbenzyl alcohol + NAD+ <=> 3-Methylbenzaldehyde + NADH + H+ (R05347, EC 1.1.1.90). Catalysed by aryl-alcohol dehydrogenase: L2Z93_002086.
* Benzyl alcohol => Benzaldehyde. Benzyl alcohol + NAD+ <=> Benzaldehyde + NADH + H+ (R01763, EC 1.1.1.90). Catalysed by aryl-alcohol dehydrogenase: L2Z93_002086.
* Phenylpropanoate => cis-3-(Carboxy-ethyl)-3,5-cyclo-hexadiene-1,2-diol. Phenylpropanoate + Oxygen + NADH + H+ <=> cis-3-(Carboxy-ethyl)-3,5-cyclo-hexadiene-1,2-diol + NAD+ (R06782, EC 1.14.12.19). Catalysed by 3-phenylpropionate/trans-cinnamate dioxygenase ferredoxin reductase component: L2Z93_001483, L2Z93_001897.
* 1-Hydroxymethylnaphthalene => 1-Naphthaldehyde. 1-Hydroxymethylnaphthalene + NAD+ <=> 1-Naphthaldehyde + NADH + H+ (R06917, EC 1.1.1.1). Catalysed by alcohol dehydrogenase, propanol-preferring: adhP (L2Z93_000981).
* (2-Naphthyl)methanol => 2-Naphthaldehyde. (2-Naphthyl)methanol + NAD+ <=> 2-Naphthaldehyde + NADH + H+ (R06927, EC 1.1.1.1). Catalysed by alcohol dehydrogenase, propanol-preferring: adhP.
